Pathway: Biosynthesis of secondary metabolites - Jeongeupia sp. USM3 (part 2 of 2)
KEGG pathway jeu01110
Organism: Jeongeupia sp. USM3 (Prokaryotes > Bacteria > Betaproteobacteria > Jeongeupia)
The steps and any description are KEGG's general ones. This genome's genes are matched to them by orthology.
Only part of this genome's gene assignments is listed here.

Further reactions:
* L-Arogenate <=> L-Phenylalanine. L-Arogenate <=> L-Phenylalanine + H2O + CO2 (R00691, EC 4.2.1.51). Catalysed by chorismate mutase / prephenate dehydratase: BJP62_00160.
* L-Glutamate + L-Cysteine => gamma-L-Glutamyl-L-cysteine. ATP + L-Glutamate + L-Cysteine <=> ADP + Orthophosphate + gamma-L-Glutamyl-L-cysteine (R00894, EC 6.3.2.2). Catalysed by glutamate---cysteine ligase: BJP62_09700.
* L-Histidine => Hercynine. L-Histidine + 3 S-Adenosyl-L-methionine + H+ <=> Hercynine + 3 S-Adenosyl-L-homocysteine (R01169, EC 2.1.1.44). Catalysed by L-histidine Nalpha-methyltransferase: BJP62_03855.
* trans,trans-Farnesyl diphosphate <=> di-trans,poly-cis-Undecaprenyl diphosphate. trans,trans-Farnesyl diphosphate + 8 Isopentenyl diphosphate <=> di-trans,poly-cis-Undecaprenyl diphosphate + 8 Diphosphate (R06447, EC 2.5.1.31). Catalysed by undecaprenyl diphosphate synthase: BJP62_02830.
* trans,trans-Farnesyl diphosphate <=> all-trans-Octaprenyl diphosphate. trans,trans-Farnesyl diphosphate + 5 Isopentenyl diphosphate <=> all-trans-Octaprenyl diphosphate + 5 Diphosphate (R09248, EC 2.5.1.90). Catalysed by octaprenyl-diphosphate synthase: BJP62_09495.
* S-Farnesyl protein <=> Protein C-terminal S-farnesyl-L-cysteine. S-Farnesyl protein + H2O <=> Protein C-terminal S-farnesyl-L-cysteine + Peptide (R09845, EC 3.4.24.84). Catalysed by STE24 endopeptidase: BJP62_03160.
* Acyl-carrier protein + Malonyl-CoA <=> Malonyl-[acyl-carrier protein]. Malonyl-CoA + Acyl-carrier protein <=> CoA + Malonyl-[acyl-carrier protein] (R01626, EC 2.3.1.39). Catalysed by [acyl-carrier-protein] S-malonyltransferase: BJP62_06805.
* Acetyl-CoA <=> Malonyl-CoA. ATP + Acetyl-CoA + HCO3- <=> ADP + Orthophosphate + Malonyl-CoA (R00742, EC 6.4.1.2). Catalysed by acetyl-CoA carboxylase, biotin carboxylase subunit: BJP62_16810; acetyl-CoA carboxylase carboxyl transferase subunit alpha: BJP62_01720; acetyl-CoA carboxylase carboxyl transferase subunit beta: BJP62_01255; acetyl-CoA carboxylase biotin carboxyl carrier protein: BJP62_16815.
* Acetate <=> Acetyl-CoA. ATP + Acetate + CoA <=> AMP + Diphosphate + Acetyl-CoA (R00235, EC 6.2.1.1). Catalysed by acetyl-CoA synthetase: BJP62_15215.
* Propanoyl-CoA + Acetyl-CoA <=> 2-Methylacetoacetyl-CoA. Propanoyl-CoA + Acetyl-CoA <=> CoA + 2-Methylacetoacetyl-CoA (R00927, EC 2.3.1.16). Catalysed by acetyl-CoA acyltransferase: BJP62_03660.
* Malonyl-CoA <=> Dodecanoyl-[acyl-carrier protein]. Malonyl-CoA + Acetyl-CoA <=> Dodecanoyl-[acyl-carrier protein] (R11671). Catalysed by 3-oxoacyl-[acyl-carrier protein] reductase: BJP62_03455, BJP62_04565, fabG (BJP62_06800), BJP62_13905; enoyl-[acyl-carrier protein] reductase I: BJP62_07590, BJP62_12255; [acyl-carrier-protein] S-malonyltransferase: BJP62_06805.
* Pyruvate <=> Phosphoenolpyruvate. ATP + Pyruvate + H2O <=> AMP + Phosphoenolpyruvate + Orthophosphate (R00199, EC 2.7.9.2). Catalysed by pyruvate, water dikinase: BJP62_01445.
* Pyruvate <=> Phosphoenolpyruvate. ATP + Pyruvate <=> ADP + Phosphoenolpyruvate (R00200, EC 2.7.1.40). Catalysed by pyruvate kinase: BJP62_03195, BJP62_10425.
* Pyruvate <=> Acetyl-CoA. Pyruvate + CoA + NAD+ <=> Acetyl-CoA + CO2 + NADH + H+ (R00209, EC 1.2.1.104). Catalysed by pyruvate dehydrogenase E1 component: BJP62_16280; dihydrolipoyl dehydrogenase: BJP62_00915, BJP62_11855, BJP62_16270; pyruvate dehydrogenase E2 component (dihydrolipoyllysine-residue acetyltransferase): BJP62_16275.
* 4-Coumarate <=> 4-Hydroxystyrene. 4-Coumarate <=> 4-Hydroxystyrene + CO2 (R02952, EC 4.1.1.102). Catalysed by flavin prenyltransferase: BJP62_13185.
* Sinapyl alcohol <=> Syringyl lignin (R03919, EC 1.11.1.21). Catalysed by catalase-peroxidase: BJP62_10545.
* L-Tyrosine <=> 3-(4-Hydroxyphenyl)pyruvate. L-Tyrosine + 2-Oxoglutarate <=> 3-(4-Hydroxyphenyl)pyruvate + L-Glutamate (R00734, EC 2.6.1.57, 2.6.1.9). Catalysed by histidinol-phosphate aminotransferase: BJP62_00170, BJP62_06840; aromatic-amino-acid transaminase: BJP62_09325.
* Coniferyl alcohol <=> Guaiacyl lignin (R02596, EC 1.11.1.21). Catalysed by catalase-peroxidase: BJP62_10545.
* 4-Coumaryl alcohol <=> p-Hydroxyphenyl lignin (R04007, EC 1.11.1.21). Catalysed by catalase-peroxidase: BJP62_10545.
* Dimethylallyl diphosphate <=> tRNA containing 6-isopentenyladenosine. Dimethylallyl diphosphate + tRNA adenine <=> Diphosphate + tRNA containing 6-isopentenyladenosine (R01122, EC 2.5.1.75). Catalysed by tRNA dimethylallyltransferase: BJP62_14695.
* Dimethylallyl diphosphate <=> 1-Hydroxy-2-methyl-2-butenyl 4-diphosphate. Dimethylallyl diphosphate + 2 Oxidized ferredoxin + H2O <=> 1-Hydroxy-2-methyl-2-butenyl 4-diphosphate + 2 Reduced ferredoxin + 2 H+ (R08210, EC 1.17.7.4). Catalysed by 4-hydroxy-3-methylbut-2-en-1-yl diphosphate reductase: BJP62_02290.
* Menaquinone <=> Menaquinol. Menaquinone + H+ + NADH <=> Menaquinol + NAD+ (R02964, EC 1.6.5.2). Catalysed by NAD(P)H dehydrogenase (quinone): BJP62_09265, BJP62_11910.
* Isochorismate <=> (2S,3S)-2,3-Dihydro-2,3-dihydroxybenzoate. Isochorismate + H2O <=> (2S,3S)-2,3-Dihydro-2,3-dihydroxybenzoate + Pyruvate (R03037, EC 3.3.2.1). Catalysed by bifunctional isochorismate lyase / aryl carrier protein: BJP62_04335.
* (2S,3S)-2,3-Dihydro-2,3-dihydroxybenzoate <=> 2,3-Dihydroxybenzoate. (2S,3S)-2,3-Dihydro-2,3-dihydroxybenzoate + NAD+ <=> 2,3-Dihydroxybenzoate + NADH + H+ (R01505, EC 1.3.1.28). Catalysed by 2,3-dihydro-2,3-dihydroxybenzoate dehydrogenase: BJP62_04350.
* 2,3-Dihydroxybenzoate <=> Enterochelin. 6 ATP + 3 2,3-Dihydroxybenzoate + 3 L-Serine <=> Enterochelin + 6 AMP + 6 Diphosphate (R07644, EC 6.3.2.14). Catalysed by bifunctional isochorismate lyase / aryl carrier protein: BJP62_04335; enterobactin synthetase component D / holo-[acyl-carrier protein] synthase: BJP62_04355; 2,3-dihydroxybenzoate---[aryl-carrier protein] ligase: BJP62_04330.
* Phylloquinol <=> Phylloquinone. Phylloquinone + NADH + H+ <=> Phylloquinol + NAD+ (R03816, EC 1.6.5.2). Catalysed by NAD(P)H dehydrogenase (quinone): BJP62_09265, BJP62_11910.
* L-Valine <=> 3-Methyl-2-oxobutanoic acid. L-Valine + Pyruvate <=> 3-Methyl-2-oxobutanoic acid + L-Alanine (R01215, EC 2.6.1.66). Catalysed by alanine-synthesizing transaminase: BJP62_07205.
* 2-Oxoglutarate <=> Succinyl-CoA. 2-Oxoglutarate + CoA + NAD+ <=> Succinyl-CoA + CO2 + NADH + H+ (R08549, EC 1.2.1.105). Catalysed by 2-oxoglutarate dehydrogenase E1 component: BJP62_00905; dihydrolipoyl dehydrogenase: BJP62_00915, BJP62_11855, BJP62_16270; 2-oxoglutarate dehydrogenase E2 component (dihydrolipoamide succinyltransferase): BJP62_00910.
* L-Glutamate <=> 2-Oxoglutarate. 2 L-Glutamate + NADP+ <=> L-Glutamine + 2-Oxoglutarate + NADPH + H+ (R00114, EC 1.4.1.13). Catalysed by glutamate synthase (NADPH) large chain: BJP62_14115, BJP62_14125; glutamate synthase (NADPH) small chain: gltD (BJP62_14120), BJP62_14130.
* L-Glutamate <=> L-Glutamyl 5-phosphate. ATP + L-Glutamate <=> ADP + L-Glutamyl 5-phosphate (R00239, EC 2.7.2.11). Catalysed by glutamate 5-kinase: BJP62_11295.
* L-Glutamate <=> N-Acetyl-L-glutamate. Acetyl-CoA + L-Glutamate <=> CoA + N-Acetyl-L-glutamate (R00259, EC 2.3.1.1). Catalysed by glutamate N-acetyltransferase / amino-acid N-acetyltransferase: BJP62_15015; amino-acid N-acetyltransferase: BJP62_08685.
* N-Acetyl-L-glutamate <=> N-Acetyl-L-glutamate 5-phosphate. ATP + N-Acetyl-L-glutamate <=> ADP + N-Acetyl-L-glutamate 5-phosphate (R02649, EC 2.7.2.8). Catalysed by acetylglutamate kinase: BJP62_09015.
* Uroporphyrinogen I <=> Coproporphyrinogen I. Uroporphyrinogen I <=> Coproporphyrinogen I + 4 CO2 (R04972, EC 4.1.1.37). Catalysed by uroporphyrinogen decarboxylase: BJP62_04520.
* Heme <=> Heme O. Heme + H2O + trans,trans-Farnesyl diphosphate <=> Heme O + Diphosphate (R07411, EC 2.5.1.141). Catalysed by heme o synthase: BJP62_10375.
* Heme O <=> Heme A. Heme O + H2O + 2 Acceptor <=> Heme A + 2 Reduced acceptor (R07412, EC 1.17.99.9). Catalysed by heme a synthase: BJP62_10370.
* Heme <=> Biliverdin-IX-delta. Heme + 3 Reduced acceptor + 3 Oxygen <=> Biliverdin-IX-delta + CO + Fe2+ + 3 Acceptor + 3 H2O (R11816, EC 1.14.99.58). Catalysed by heme oxygenase (biliverdin-IX-beta and delta-forming): BJP62_02400.
* 3-Phospho-D-glycerate <=> 3-Phospho-D-glyceroyl phosphate. ATP + 3-Phospho-D-glycerate <=> ADP + 3-Phospho-D-glyceroyl phosphate (R01512, EC 2.7.2.3). Catalysed by phosphoglycerate kinase: BJP62_17365.
* L-Serine <=> Pyruvate. L-Serine <=> Pyruvate + Ammonia (R00220, EC 4.3.1.17, 4.3.1.19). Catalysed by L-serine dehydratase: BJP62_02085; threonine dehydratase: BJP62_12250.
* L-Serine <=> O-Phospho-L-serine. O-Phospho-L-serine + H2O <=> L-Serine + Orthophosphate (R00582, EC 3.1.3.3). Catalysed by phosphoserine phosphatase: BJP62_02230.
* O-Phospho-L-serine <=> 3-Phosphonooxypyruvate. O-Phospho-L-serine + 2-Oxoglutarate <=> 3-Phosphonooxypyruvate + L-Glutamate (R04173, EC 2.6.1.52). Catalysed by phosphoserine aminotransferase: BJP62_00150.
* L-Cystathionine <=> L-Homocysteine. L-Cystathionine + H2O <=> L-Homocysteine + Ammonia + Pyruvate (R01286, EC 4.4.1.13). Catalysed by cysteine-S-conjugate beta-lyase: BJP62_11955.
* L-Homocysteine <=> L-Methionine. 5-Methyltetrahydrofolate + L-Homocysteine <=> Tetrahydrofolate + L-Methionine (R00946, EC 2.1.1.13). Catalysed by 5-methyltetrahydrofolate--homocysteine methyltransferase: BJP62_12265.
* 2-(2'-Methylthio)ethylmalic acid <=> 3-(2'-Methylthio)ethylmalic acid (R08620, EC 4.2.1.170). Catalysed by 3-isopropylmalate/(R)-2-methylmalate dehydratase large subunit: BJP62_01000.
* 2-Oxo-5-methylthiopentanoic acid <=> Homomethionine. 2-Oxo-5-methylthiopentanoic acid + L-Amino acid <=> Homomethionine + 2-Oxo acid (R08622, EC 2.6.1.-). Catalysed by branched-chain amino acid aminotransferase: BJP62_06600.
* L-Homocysteine <=> L-Methionine. 5-Methyltetrahydropteroyltri-L-glutamate + L-Homocysteine <=> Tetrahydropteroyltri-L-glutamate + L-Methionine (R04405, EC 2.1.1.14). Catalysed by 5-methyltetrahydropteroyltriglutamate--homocysteine methyltransferase: BJP62_08320.
* D-Glycerate <=> 2-Phospho-D-glycerate. D-Glycerate + ATP <=> 2-Phospho-D-glycerate + ADP (R08572, EC 2.7.1.165). Catalysed by glycerate 2-kinase: BJP62_11350.
* 2-Phospho-D-glycerate <=> Phosphoenolpyruvate. 2-Phospho-D-glycerate <=> Phosphoenolpyruvate + H2O (R00658, EC 4.2.1.11). Catalysed by enolase 1/2/3: BJP62_02590.
* 2-Phospho-D-glycerate <=> 3-Phospho-D-glycerate (R01518, EC 5.4.2.11, 5.4.2.12). Catalysed by 2,3-bisphosphoglycerate-dependent phosphoglycerate mutase: gpmA (BJP62_08785); 2,3-bisphosphoglycerate-independent phosphoglycerate mutase: BJP62_07850.
* Ammonia <=> L-Glutamine. L-Glutamine + H2O <=> L-Glutamate + Ammonia (R00256, EC 6.3.5.5). Catalysed by carbamoyl-phosphate synthase large subunit: BJP62_15675; carbamoyl-phosphate synthase small subunit: BJP62_15670.
* L-Proline <=> (S)-1-Pyrroline-5-carboxylate. L-Proline + NAD+ <=> (S)-1-Pyrroline-5-carboxylate + NADH + H+ (R01248, EC 1.5.1.2). Catalysed by pyrroline-5-carboxylate reductase: BJP62_07810.
* L-Proline <=> (S)-1-Pyrroline-5-carboxylate. L-Proline + NADP+ <=> (S)-1-Pyrroline-5-carboxylate + NADPH + H+ (R01251, EC 1.5.1.2). Catalysed by pyrroline-5-carboxylate reductase: BJP62_07810.
* L-Proline <=> (S)-1-Pyrroline-5-carboxylate. L-Proline + Quinone <=> (S)-1-Pyrroline-5-carboxylate + Hydroquinone (R01253, EC 1.5.5.2). Catalysed by RHH-type transcriptional regulator, proline utilization regulon repressor / proline dehydrogenase / delta 1-pyrroline-5-carboxylate dehydrogenase: BJP62_03720, putA (BJP62_16650).
* ATP + Glycerol <=> ADP + sn-Glycerol 3-phosphate (R00847, EC 2.7.1.30). Catalysed by glycerol kinase: BJP62_15435.
* CDP-diacylglycerol <=> Phosphatidylserine. CDP-diacylglycerol + L-Serine <=> CMP + Phosphatidylserine (R01800, EC 2.7.8.8). Catalysed by CDP-diacylglycerol---serine O-phosphatidyltransferase: BJP62_09250.
* Phosphatidylserine <=> Phosphatidylethanolamine. Phosphatidylserine <=> Phosphatidylethanolamine + CO2 (R02055, EC 4.1.1.65). Catalysed by phosphatidylserine decarboxylase: BJP62_09245.
* Phosphatidate <=> CDP-diacylglycerol. CTP + Phosphatidate <=> Diphosphate + CDP-diacylglycerol (R01799, EC 2.7.7.41). Catalysed by phosphatidate cytidylyltransferase: BJP62_02825.
* Phosphatidate <=> 1-Acyl-sn-glycerol 3-phosphate. Phosphatidate + CoA <=> 1-Acyl-sn-glycerol 3-phosphate + Acyl-CoA (R02241, EC 2.3.1.51). Catalysed by 1-acyl-sn-glycerol-3-phosphate acyltransferase: BJP62_13300, BJP62_14465.
* 1,2-Diacyl-sn-glycerol <=> Phosphatidate. ATP + 1,2-Diacyl-sn-glycerol <=> ADP + Phosphatidate (R02240, EC 2.7.1.107). Catalysed by diacylglycerol kinase (ATP): BJP62_11800.
* ADP <=> ATP. ATP + NDP <=> ADP + Nucleoside triphosphate (R00331, EC 2.7.4.6). Catalysed by nucleoside-diphosphate kinase: BJP62_03395.
* L-Glutamate 5-semialdehyde <=> L-Glutamyl 5-phosphate. L-Glutamate 5-semialdehyde + Orthophosphate + NADP+ <=> L-Glutamyl 5-phosphate + NADPH + H+ (R03313, EC 1.2.1.41). Catalysed by glutamate-5-semialdehyde dehydrogenase: BJP62_10485.
* N-Acetyl-L-glutamate 5-semialdehyde <=> N-Acetyl-L-glutamate 5-phosphate. N-Acetyl-L-glutamate 5-semialdehyde + Orthophosphate + NADP+ <=> N-Acetyl-L-glutamate 5-phosphate + NADPH + H+ (R03443, EC 1.2.1.38). Catalysed by N-acetyl-gamma-glutamyl-phosphate reductase: BJP62_07630.
* S-Adenosylmethioninamine + Putrescine <=> Spermidine. S-Adenosylmethioninamine + Putrescine <=> 5'-Methylthioadenosine + Spermidine (R01920, EC 2.5.1.16). Catalysed by spermidine synthase: BJP62_09055.
* sn-Glycerol 3-phosphate <=> Glycerone phosphate. sn-Glycerol 3-phosphate + NAD+ <=> Glycerone phosphate + NADH + H+ (R00842, EC 1.1.1.94). Catalysed by glycerol-3-phosphate dehydrogenase (NAD(P)+): BJP62_08140.
* sn-Glycerol 3-phosphate <=> Glycerone phosphate. sn-Glycerol 3-phosphate + NADP+ <=> Glycerone phosphate + NADPH + H+ (R00844, EC 1.1.1.94). Catalysed by glycerol-3-phosphate dehydrogenase (NAD(P)+): BJP62_08140.
* sn-Glycerol 3-phosphate <=> Glycerone phosphate. sn-Glycerol 3-phosphate + FAD <=> Glycerone phosphate + FADH2 (R00848, EC 1.1.5.3). Catalysed by glycerol-3-phosphate dehydrogenase: BJP62_15430.
* sn-Glycerol 3-phosphate <=> 1-Acyl-sn-glycerol 3-phosphate. Acyl phosphate + sn-Glycerol 3-phosphate <=> 1-Acyl-sn-glycerol 3-phosphate + Orthophosphate (R12241, EC 2.3.1.275). Catalysed by acyl phosphate:glycerol-3-phosphate acyltransferase: BJP62_03790.
* D-Ribulose 5-phosphate <=> D-Xylulose 5-phosphate (R01529, EC 5.1.3.1). Catalysed by ribulose-phosphate 3-epimerase: BJP62_02065.
* 2-Polyprenyl-6-methoxyphenol <=> 2-Polyprenyl-6-methoxy-1,4-benzoquinone. 2-Polyprenyl-6-methoxyphenol + Oxygen <=> 2-Polyprenyl-6-methoxy-1,4-benzoquinone + H2O (R08773, EC 1.14.13.-). Catalysed by 2-octaprenyl-6-methoxyphenol hydroxylase: BJP62_08265.
* 2-Polyprenyl-6-methoxy-1,4-benzoquinone <=> 2-Polyprenyl-3-methyl-6-methoxy-1,4-benzoquinone. 2-Polyprenyl-6-methoxy-1,4-benzoquinone + S-Adenosyl-L-methionine <=> 2-Polyprenyl-3-methyl-6-methoxy-1,4-benzoquinone + S-Adenosyl-L-homocysteine (R08774). Catalysed by demethylmenaquinone methyltransferase / 2-methoxy-6-polyprenyl-1,4-benzoquinol methylase: BJP62_13400.
* 2-Polyprenyl-3-methyl-6-methoxy-1,4-benzoquinone <=> 2-Polyprenyl-3-methyl-5-hydroxy-6-methoxy-1,4-benzoquinone. 2-Polyprenyl-3-methyl-6-methoxy-1,4-benzoquinone + Reduced acceptor + Oxygen <=> 2-Polyprenyl-3-methyl-5-hydroxy-6-methoxy-1,4-benzoquinone + Acceptor + H2O (R08775, EC 1.14.13.-). Catalysed by 3-demethoxyubiquinol 3-hydroxylase: BJP62_07655.
* D-Fructose 6-phosphate <=> D-Fructose 1,6-bisphosphate. ATP + D-Fructose 6-phosphate <=> ADP + D-Fructose 1,6-bisphosphate (R00756, EC 2.7.1.11). Catalysed by ATP-dependent phosphofructokinase / diphosphate-dependent phosphofructokinase: BJP62_14660, BJP62_16710.
* D-Fructose 1,6-bisphosphate <=> Glycerone phosphate + D-Glyceraldehyde 3-phosphate (R01068, EC 4.1.2.13). Catalysed by fructose-bisphosphate aldolase, class II: BJP62_13770.
* D-Glyceraldehyde 3-phosphate <=> Glycerone phosphate (R01015, EC 5.3.1.1). Catalysed by triosephosphate isomerase (TIM): BJP62_15440, BJP62_15735.
* D-Glyceraldehyde 3-phosphate <=> 3-Phospho-D-glyceroyl phosphate. D-Glyceraldehyde 3-phosphate + Orthophosphate + NAD+ <=> 3-Phospho-D-glyceroyl phosphate + NADH + H+ (R01061, EC 1.2.1.12). Catalysed by glyceraldehyde 3-phosphate dehydrogenase (phosphorylating): BJP62_16315.
* D-Glyceraldehyde 3-phosphate + D-Fructose 6-phosphate <=> D-Erythrose 4-phosphate + D-Xylulose 5-phosphate. D-Fructose 6-phosphate + D-Glyceraldehyde 3-phosphate <=> D-Erythrose 4-phosphate + D-Xylulose 5-phosphate (R01067, EC 2.2.1.1). Catalysed by transketolase: BJP62_08780.
* D-Glyceraldehyde 3-phosphate + Sedoheptulose 7-phosphate <=> D-Xylulose 5-phosphate + D-Ribose 5-phosphate. Sedoheptulose 7-phosphate + D-Glyceraldehyde 3-phosphate <=> D-Ribose 5-phosphate + D-Xylulose 5-phosphate (R01641, EC 2.2.1.1). Catalysed by transketolase: BJP62_08780.
* D-Ribose 5-phosphate <=> 5-Phospho-alpha-D-ribose 1-diphosphate. ATP + D-Ribose 5-phosphate <=> AMP + 5-Phospho-alpha-D-ribose 1-diphosphate (R01049, EC 2.7.6.1). Catalysed by ribose-phosphate pyrophosphokinase: BJP62_12645.
* D-Ribose 5-phosphate <=> D-Ribulose 5-phosphate (R01056, EC 5.3.1.6). Catalysed by ribose 5-phosphate isomerase A: BJP62_14180.
* D-Glyceraldehyde 3-phosphate + Sedoheptulose 7-phosphate <=> D-Erythrose 4-phosphate + D-Fructose 6-phosphate. Sedoheptulose 7-phosphate + D-Glyceraldehyde 3-phosphate <=> D-Erythrose 4-phosphate + D-Fructose 6-phosphate (R08575, EC 2.2.1.2). Catalysed by transaldolase: BJP62_13420.
* D-Fructose 6-phosphate <=> D-Fructose 1,6-bisphosphate. Diphosphate + D-Fructose 6-phosphate <=> Orthophosphate + D-Fructose 1,6-bisphosphate (R00764, EC 2.7.1.90). Catalysed by ATP-dependent phosphofructokinase / diphosphate-dependent phosphofructokinase: BJP62_14660, BJP62_16710.
* 2-Oxoadipate <=> Glutaryl-CoA. 2-Oxoadipate + CoA + NAD+ <=> Glutaryl-CoA + CO2 + NADH + H+ (R01933, EC 1.2.1.-). Catalysed by dihydrolipoyl dehydrogenase: BJP62_00915, BJP62_11855, BJP62_16270; 2-oxoglutarate dehydrogenase E2 component (dihydrolipoamide succinyltransferase): BJP62_00910.
* Indole <=> L-Tryptophan. L-Serine + Indole <=> L-Tryptophan + H2O (R00674, EC 4.2.1.20). Catalysed by tryptophan synthase alpha chain: BJP62_01250; tryptophan synthase beta chain: BJP62_01245.
* L-Arginine <=> Agmatine. L-Arginine <=> Agmatine + CO2 (R00566, EC 4.1.1.19). Catalysed by arginine decarboxylase: BJP62_03840.
* Agmatine <=> N-Carbamoylputrescine. Agmatine + H2O <=> N-Carbamoylputrescine + Ammonia (R01416, EC 3.5.3.12). Catalysed by agmatine deiminase: BJP62_00220.
* Prephenate <=> 3-(4-Hydroxyphenyl)pyruvate. Prephenate + NAD+ <=> 3-(4-Hydroxyphenyl)pyruvate + CO2 + NADH + H+ (R01728, EC 1.3.1.12). Catalysed by prephenate dehydrogenase: BJP62_01930.
* Isocitrate <=> Oxalosuccinate. Isocitrate + NADP+ <=> Oxalosuccinate + NADPH + H+ (R01899, EC 1.1.1.42). Catalysed by isocitrate dehydrogenase: BJP62_14570.
* Oxalosuccinate <=> 2-Oxoglutarate. Oxalosuccinate <=> 2-Oxoglutarate + CO2 (R00268, EC 1.1.1.42). Catalysed by isocitrate dehydrogenase: BJP62_14570.
* (S)-Malate <=> Fumarate. (S)-Malate <=> Fumarate + H2O (R01082, EC 4.2.1.2). Catalysed by fumarate hydratase, class I: BJP62_03560; fumarate hydratase, class II: BJP62_16895.
* D-Glucose 1-phosphate <=> alpha-D-Glucose 6-phosphate (R00959, EC 5.4.2.2). Catalysed by phosphoglucomutase: BJP62_15010; phosphomannomutase / phosphoglucomutase: BJP62_16485.
* alpha-D-Glucose 6-phosphate <=> beta-D-Glucose 6-phosphate (R02739, EC 5.1.3.15, 5.3.1.9). Catalysed by glucose-6-phosphate 1-epimerase: BJP62_04425; glucose-6-phosphate isomerase: BJP62_16285.
* beta-D-Glucose 6-phosphate <=> D-Glucono-1,5-lactone 6-phosphate. beta-D-Glucose 6-phosphate + NADP+ <=> D-Glucono-1,5-lactone 6-phosphate + NADPH + H+ (R02736, EC 1.1.1.363, 1.1.1.49). Catalysed by glucose-6-phosphate 1-dehydrogenase: BJP62_16300.
* D-Glucono-1,5-lactone 6-phosphate <=> 6-Phospho-D-gluconate. D-Glucono-1,5-lactone 6-phosphate + H2O <=> 6-Phospho-D-gluconate (R02035, EC 3.1.1.31). Catalysed by 6-phosphogluconolactonase: BJP62_16295; 6-phosphogluconolactonase: BJP62_06225.
* 6-Phospho-D-gluconate <=> D-Ribulose 5-phosphate. 6-Phospho-D-gluconate + NADP+ <=> D-Ribulose 5-phosphate + CO2 + NADPH + H+ (R01528, EC 1.1.1.44). Catalysed by 6-phosphogluconate dehydrogenase: BJP62_12115.
* 6-Phospho-D-gluconate <=> D-Ribulose 5-phosphate. 6-Phospho-D-gluconate + NAD+ <=> D-Ribulose 5-phosphate + CO2 + NADH + H+ (R10221, EC 1.1.1.343). Catalysed by 6-phosphogluconate dehydrogenase: BJP62_12115.
* beta-D-Glucose 6-phosphate <=> D-Glucono-1,5-lactone 6-phosphate. beta-D-Glucose 6-phosphate + NAD+ <=> D-Glucono-1,5-lactone 6-phosphate + NADH + H+ (R10907, EC 1.1.1.363). Catalysed by glucose-6-phosphate 1-dehydrogenase: BJP62_16300.
* alpha-D-Glucose 6-phosphate <=> beta-D-Fructose 6-phosphate (R02740, EC 5.3.1.9). Catalysed by glucose-6-phosphate isomerase: BJP62_16285.
* alpha-D-Glucose 6-phosphate <=> D-Fructose 6-phosphate (R13199, EC 5.3.1.9). Catalysed by glucose-6-phosphate isomerase: BJP62_16285.
* D-Glucose 1-phosphate <=> D-Glucose 6-phosphate (R08639, EC 5.4.2.2). Catalysed by phosphoglucomutase: BJP62_15010; phosphomannomutase / phosphoglucomutase: BJP62_16485.
* D-Gluconic acid <=> 6-Phospho-D-gluconate. ATP + D-Gluconic acid <=> ADP + 6-Phospho-D-gluconate (R01737, EC 2.7.1.12). Catalysed by gluconokinase: idnK (BJP62_01695).
* D-Glucose 6-phosphate <=> D-Fructose 6-phosphate (R00771, EC 5.3.1.9). Catalysed by glucose-6-phosphate isomerase: BJP62_16285.
* 1D-myo-Inositol 3-phosphate <=> myo-Inositol. 1D-myo-Inositol 3-phosphate + H2O <=> myo-Inositol + Orthophosphate (R01187, EC 3.1.3.25). Catalysed by myo-inositol-1(or 4)-monophosphatase: BJP62_01555, BJP62_10615.
* L-Homoserine <=> O-Succinyl-L-homoserine. Succinyl-CoA + L-Homoserine <=> CoA + O-Succinyl-L-homoserine (R01777, EC 2.3.1.46). Catalysed by homoserine O-acetyltransferase/O-succinyltransferase: BJP62_11595.
* Succinate <=> Succinyl-CoA. ATP + Succinate + CoA <=> ADP + Orthophosphate + Succinyl-CoA (R00405, EC 6.2.1.5). Catalysed by succinyl-CoA synthetase alpha subunit: BJP62_00925; succinyl-CoA synthetase beta subunit: BJP62_00920.
* Succinate <=> Fumarate. Quinone + Succinate <=> Hydroquinone + Fumarate (R02164, EC 1.3.5.1). Catalysed by succinate dehydrogenase flavoprotein subunit: BJP62_00885; succinate dehydrogenase iron-sulfur subunit: BJP62_00890.
* L-Threonine <=> Glycine. L-Threonine <=> Glycine + Acetaldehyde (R00751, EC 4.1.2.48). Catalysed by threonine aldolase: BJP62_16235.
* L-Threonine <=> 2-Oxobutanoate. L-Threonine <=> 2-Oxobutanoate + Ammonia (R00996, EC 4.3.1.19). Catalysed by threonine dehydratase: BJP62_12250.
* Penicillin <=> Penicilloic acid. Penicillin + H2O <=> Penicilloic acid (R06363, EC 3.5.2.6). Catalysed by beta-lactamase class A: BJP62_05965.
* Fe-coproporphyrin III <=> Coproporphyrin III. Fe-coproporphyrin III + 2 H+ <=> Coproporphyrin III + Fe2+ (R11329, EC 4.99.1.9). Catalysed by protoporphyrin/coproporphyrin ferrochelatase: BJP62_00305.
* Aminofructose 6-phosphate <=> Iminoerythrose 4-phosphate. Aminofructose 6-phosphate + D-Ribose 5-phosphate <=> Iminoerythrose 4-phosphate + Sedoheptulose 7-phosphate (R06590, EC 2.2.1.1). Catalysed by transketolase: BJP62_08780.
* AMP <=> ADP. ATP + AMP <=> 2 ADP (R00127, EC 2.7.4.3). Catalysed by adenylate kinase: BJP62_14645.
* IMP <=> 1-(5'-Phosphoribosyl)-5-formamido-4-imidazolecarboxamide. IMP + H2O <=> 1-(5'-Phosphoribosyl)-5-formamido-4-imidazolecarboxamide (R01127, EC 3.5.4.10). Catalysed by phosphoribosylaminoimidazolecarboxamide formyltransferase / IMP cyclohydrolase: BJP62_13880.
* IMP <=> Xanthosine 5'-phosphate. IMP + NAD+ + H2O <=> Xanthosine 5'-phosphate + NADH + H+ (R01130, EC 1.1.1.205). Catalysed by IMP dehydrogenase: BJP62_03420.
* Xanthosine 5'-phosphate <=> Xanthine. Xanthosine 5'-phosphate + Diphosphate <=> Xanthine + 5-Phospho-alpha-D-ribose 1-diphosphate (R02142, EC 2.4.2.8). Catalysed by hypoxanthine phosphoribosyltransferase: BJP62_00765.
* Xanthosine 5'-phosphate <=> Xanthosine. Xanthosine 5'-phosphate + H2O <=> Xanthosine + Orthophosphate (R02719, EC 3.1.3.5). Catalysed by 5'-nucleotidase: BJP62_09640; 5'-nucleotidase: BJP62_04135; 5'/3'-nucleotidase: BJP62_02375.
* Xanthosine <=> Xanthine. Xanthosine + Orthophosphate <=> Xanthine + alpha-D-Ribose 1-phosphate (R02297, EC 2.4.2.1). Catalysed by purine/pyrimidine-nucleoside phosphorylase: BJP62_04595.
* L-Asparagine <=> L-Aspartate. L-Asparagine + H2O <=> L-Aspartate + Ammonia (R00485, EC 3.5.1.1). Catalysed by L-asparaginase: BJP62_03780.
* Sulfate <=> Adenylyl sulfate. ATP + Sulfate <=> Diphosphate + Adenylyl sulfate (R00529, EC 2.7.7.4). Catalysed by sulfate adenylyltransferase subunit 1: BJP62_10505; sulfate adenylyltransferase subunit 2: BJP62_10500.
* L-Asparagine <=> L-Aspartate. ATP + L-Aspartate + L-Glutamine + H2O <=> AMP + Diphosphate + L-Asparagine + L-Glutamate (R00578, EC 6.3.5.4). Catalysed by asparagine synthase (glutamine-hydrolysing): BJP62_11560.
* Ethanol <=> Acetaldehyde. Ethanol + NADP+ <=> Acetaldehyde + NADPH + H+ (R00746, EC 1.1.1.2). Catalysed by alcohol dehydrogenase (NADP+): BJP62_17390.
* Ethanol <=> Acetaldehyde. Ethanol + NAD+ <=> Acetaldehyde + NADH + H+ (R00754, EC 1.1.1.1). Catalysed by S-(hydroxymethyl)glutathione dehydrogenase / alcohol dehydrogenase: BJP62_03540; acetaldehyde dehydrogenase / alcohol dehydrogenase: BJP62_02140; alcohol dehydrogenase: BJP62_11975.
* 5-Phosphoribosylamine <=> 5-Phospho-alpha-D-ribose 1-diphosphate. 5-Phosphoribosylamine + Diphosphate + L-Glutamate <=> L-Glutamine + 5-Phospho-alpha-D-ribose 1-diphosphate + H2O (R01072, EC 2.4.2.14). Catalysed by amidophosphoribosyltransferase: BJP62_01275.
* L-Leucine <=> 4-Methyl-2-oxopentanoate. L-Leucine + 2-Oxoglutarate <=> 4-Methyl-2-oxopentanoate + L-Glutamate (R01090, EC 2.6.1.42). Catalysed by branched-chain amino acid aminotransferase: BJP62_06600.
* beta-D-Glucose <=> beta-D-Glucose 6-phosphate. Polyphosphate + beta-D-Glucose <=> Polyphosphate + beta-D-Glucose 6-phosphate (R02187, EC 2.7.1.63). Catalysed by polyphosphate glucokinase: BJP62_10835.
* Apo-[acyl-carrier protein] <=> Acyl-carrier protein. CoA + Apo-[acyl-carrier protein] <=> Adenosine 3',5'-bisphosphate + Acyl-carrier protein (R01625, EC 2.7.8.7). Catalysed by enterobactin synthetase component D / holo-[acyl-carrier protein] synthase: BJP62_04355.
* alpha-D-Glucose <=> alpha-D-Glucose 6-phosphate. Polyphosphate + alpha-D-Glucose <=> Polyphosphate + alpha-D-Glucose 6-phosphate (R02189, EC 2.7.1.63). Catalysed by polyphosphate glucokinase: BJP62_10835.
* 5-Phosphoribosylamine <=> 5'-Phosphoribosylglycinamide. ATP + 5-Phosphoribosylamine + Glycine <=> ADP + Orthophosphate + 5'-Phosphoribosylglycinamide (R04144, EC 6.3.4.13). Catalysed by phosphoribosylamine---glycine ligase: BJP62_13890.
* 5'-Phosphoribosylglycinamide <=> 5'-Phosphoribosyl-N-formylglycinamide. 10-Formyltetrahydrofolate + 5'-Phosphoribosylglycinamide <=> Tetrahydrofolate + 5'-Phosphoribosyl-N-formylglycinamide (R04325, EC 2.1.2.2). Catalysed by phosphoribosylglycinamide formyltransferase 1: BJP62_13065.
* 5'-Phosphoribosyl-N-formylglycinamide <=> 2-(Formamido)-N1-(5'-phosphoribosyl)acetamidine. ATP + 5'-Phosphoribosyl-N-formylglycinamide + L-Glutamine + H2O <=> ADP + Orthophosphate + 2-(Formamido)-N1-(5'-phosphoribosyl)acetamidine + L-Glutamate (R04463, EC 6.3.5.3). Catalysed by phosphoribosylformylglycinamidine synthase: BJP62_06210.
* 2-(Formamido)-N1-(5'-phosphoribosyl)acetamidine <=> Aminoimidazole ribotide. ATP + 2-(Formamido)-N1-(5'-phosphoribosyl)acetamidine <=> ADP + Orthophosphate + Aminoimidazole ribotide (R04208, EC 6.3.3.1). Catalysed by phosphoribosylformylglycinamidine cyclo-ligase: BJP62_13060.
* Aminoimidazole ribotide <=> 5-Carboxyamino-1-(5-phospho-D-ribosyl)imidazole. ATP + Aminoimidazole ribotide + HCO3- <=> ADP + Orthophosphate + 5-Carboxyamino-1-(5-phospho-D-ribosyl)imidazole (R07404, EC 6.3.4.18). Catalysed by 5-(carboxyamino)imidazole ribonucleotide synthase: BJP62_11935.
* 5-Carboxyamino-1-(5-phospho-D-ribosyl)imidazole <=> 1-(5-Phospho-D-ribosyl)-5-amino-4-imidazolecarboxylate (R07405, EC 5.4.99.18). Catalysed by 5-(carboxyamino)imidazole ribonucleotide mutase: BJP62_11945.
* 1-(5-Phospho-D-ribosyl)-5-amino-4-imidazolecarboxylate <=> 1-(5'-Phosphoribosyl)-5-amino-4-(N-succinocarboxamide)-imidazole. ATP + 1-(5-Phospho-D-ribosyl)-5-amino-4-imidazolecarboxylate + L-Aspartate <=> ADP + Orthophosphate + 1-(5'-Phosphoribosyl)-5-amino-4-(N-succinocarboxamide)-imidazole (R04591, EC 6.3.2.6). Catalysed by phosphoribosylaminoimidazole-succinocarboxamide synthase: BJP62_11915.
* 1-(5'-Phosphoribosyl)-5-amino-4-(N-succinocarboxamide)-imidazole <=> 1-(5'-Phosphoribosyl)-5-amino-4-imidazolecarboxamide. 1-(5'-Phosphoribosyl)-5-amino-4-(N-succinocarboxamide)-imidazole <=> Fumarate + 1-(5'-Phosphoribosyl)-5-amino-4-imidazolecarboxamide (R04559, EC 4.3.2.2). Catalysed by adenylosuccinate lyase: BJP62_14600.
* 1-(5'-Phosphoribosyl)-5-amino-4-imidazolecarboxamide <=> 1-(5'-Phosphoribosyl)-5-formamido-4-imidazolecarboxamide. 10-Formyltetrahydrofolate + 1-(5'-Phosphoribosyl)-5-amino-4-imidazolecarboxamide <=> Tetrahydrofolate + 1-(5'-Phosphoribosyl)-5-formamido-4-imidazolecarboxamide (R04560, EC 2.1.2.3). Catalysed by phosphoribosylaminoimidazolecarboxamide formyltransferase / IMP cyclohydrolase: BJP62_13880.
* 5'-Phosphoribosylglycinamide <=> 5'-Phosphoribosyl-N-formylglycinamide. Formate + ATP + 5'-Phosphoribosylglycinamide <=> ADP + Orthophosphate + 5'-Phosphoribosyl-N-formylglycinamide (R06974, EC 6.3.1.21). Catalysed by phosphoribosylglycinamide formyltransferase 2: BJP62_03285.
* 2-Octaprenyl-6-methoxy-1,4-benzoquinone <=> 2-Octaprenyl-3-methyl-6-methoxy-1,4-benzoquinone. 2-Octaprenyl-6-methoxy-1,4-benzoquinone + S-Adenosyl-L-methionine <=> 2-Octaprenyl-3-methyl-6-methoxy-1,4-benzoquinone + S-Adenosyl-L-homocysteine (R04990). Catalysed by demethylmenaquinone methyltransferase / 2-methoxy-6-polyprenyl-1,4-benzoquinol methylase: BJP62_13400.
* 2-Octaprenyl-3-methyl-5-hydroxy-6-methoxy-1,4-benzoquinone <=> Ubiquinone-8. 2-Octaprenyl-3-methyl-5-hydroxy-6-methoxy-1,4-benzoquinone + S-Adenosyl-L-methionine <=> Ubiquinone-8 + S-Adenosyl-L-homocysteine (R05614, EC 2.1.1.64). Catalysed by 2-polyprenyl-6-hydroxyphenyl methylase / 3-demethylubiquinone-9 3-methyltransferase: BJP62_04795.
* UDP-glucose <=> D-Glucose 1-phosphate. UTP + D-Glucose 1-phosphate <=> Diphosphate + UDP-glucose (R00289, EC 2.7.7.9). Catalysed by UTP--glucose-1-phosphate uridylyltransferase: BJP62_01795.
* D-Fructose <=> D-Fructose 6-phosphate. ATP + D-Fructose <=> ADP + D-Fructose 6-phosphate (R00760, EC 2.7.1.4). Catalysed by fructokinase: BJP62_10720.
* Sucrose <=> D-Fructose. Sucrose + H2O <=> D-Fructose + D-Glucose (R00801, EC 3.2.1.20). Catalysed by alpha-glucosidase: BJP62_10860.
* Prephytoene diphosphate <=> all-trans-Phytoene + Diphosphate (R07270, EC 2.5.1.32). Catalysed by 15-cis-phytoene synthase: BJP62_15955.
* Enzyme N6-(dihydrolipoyl)lysine + NAD+ <=> Enzyme N6-(lipoyl)lysine + NADH + H+ (R07618, EC 1.8.1.4). Catalysed by dihydrolipoyl dehydrogenase: BJP62_00915, BJP62_11855, BJP62_16270.
* Sinigrin-6-phosphate + H2O <=> Allyl isothiocyanate + Sulfate + D-Glucose 6-phosphate (R13792, EC 3.2.1.86). Catalysed by 6-phospho-beta-glucosidase: BJP62_09635.

Other genes on the map:
* BJP62_06815: phosphate acyltransferase [K03621; EC 2.3.1.274]

Modules complete in this genome:
* Valine/isoleucine biosynthesis, pyruvate => valine / 2-oxobutanoate => isoleucine (M00019)
* Cysteine biosynthesis, serine => cysteine (M00021)
* Shikimate pathway, phosphoenolpyruvate + erythrose-4P => chorismate (M00022)
* Tryptophan biosynthesis, chorismate => tryptophan (M00023)
* Phenylalanine biosynthesis, chorismate => phenylpyruvate => phenylalanine (M00024)
* Histidine biosynthesis, PRPP => histidine (M00026)
* Glyoxylate cycle (M00012)
* Ubiquinone biosynthesis, prokaryotes, chorismate (+ polyprenyl-PP) => ubiquinol (M00117)
* Threonine biosynthesis, aspartate => homoserine => threonine (M00018)
* Heme biosynthesis, plants and bacteria, glutamate => heme (M00121)
* Leucine biosynthesis, 2-oxoisovalerate => 2-oxoisocaproate (M00432)
* Siroheme biosynthesis, glutamyl-tRNA => siroheme (M00846)
* dTDP-L-Rha biosynthesis, Glc-1P => dTDP-L-Rha (M00793)

Related pathways:
* Glycolysis / Gluconeogenesis; Citrate cycle (TCA cycle); Pentose phosphate pathway; Ascorbate and aldarate metabolism; Mycolic acid biosynthesis; Ubiquinone and other terpenoid-quinone biosynthesis; Arginine biosynthesis; Purine metabolism; Alanine, aspartate and glutamate metabolism; Glycine, serine and threonine metabolism; Monobactam biosynthesis; Cysteine and methionine metabolism; Valine, leucine and isoleucine degradation; Valine, leucine and isoleucine biosynthesis; Lysine biosynthesis; Carbapenem biosynthesis; Histidine metabolism; Tryptophan metabolism; Phenylalanine, tyrosine and tryptophan biosynthesis; Novobiocin biosynthesis; Phenazine biosynthesis; Phosphonate and phosphinate metabolism; Cyanoamino acid metabolism; Starch and sucrose metabolism; Streptomycin biosynthesis; Polyketide sugar unit biosynthesis; Acarbose and validamycin biosynthesis; Glycerophospholipid metabolism; alpha-Linolenic acid metabolism; Glyoxylate and dicarboxylate metabolism; Butanoate metabolism; Riboflavin metabolism; Pantothenate and CoA biosynthesis; Porphyrin metabolism; Terpenoid backbone biosynthesis; Carotenoid biosynthesis; Biosynthesis of various plant secondary metabolites; Biosynthesis of siderophore group nonribosomal peptides
